Chloroalkane and chloroalkene degradation in Cedecea davisae DSM 4568
Subsystem of 566551.12 (emmamglass/ProbioticsAndWomensHealth), a genome-scale metabolic model of Cedecea davisae DSM 4568. It holds 4 reactions and 10 genes.
The model file names no subsystems; reactions are grouped by the subsystem or pathway that their identifiers have in BiGG, VMH, KEGG or MetaCyc, so a group may be only a fragment of its pathway.
Gene identifiers with a prefix, such as buf:D8682_03365, appear to be sequence matches in KEGG and can belong to other species.

- cis-3-Chloro-2-propene-1-ol + NAD <-> cis-3-Chloroallyl aldehyde + NADH + H+ in the cytosol. cis-3-Chloro-2-propene-1-ol:NAD+ oxidoreductase (EC 1.1.1.1), encoded by buf:D8682_03365 or ene:ENT_01630 or hya:HY04AAS1_1631 or bul:BW21_1944 or cnt:JT31_16575 or cnt:JT31_22905 or reh:H16_B1699.
- H2O + cis-3-Chloroallyl aldehyde -> cis-3-Chloroacrylic acid + 3 H+ in the cytosol. rxn06890 (EC 1.2.1.3), encoded by cem:LH23_16295.
- Ethyne + H2O + ATP + H+ + Reducedferredoxin <-> Ethylene + ADP + Phosphate + Oxidizedferredoxin in the cytosol. Reduced Ferredoxin:Acetylene Oxidoreductase (Atp-Hydrolysing) (EC 1.18.6.1), encoded by mfs:MFS40622_1279 or mka:MK1416.
- 2-Chloroethanal + H2O + NAD <-> Chloroacetic acid + NADH + 2 H+ in the cytosol. Chloroacetaldehyde:NAD+ oxidoreductase (EC 1.2.1.-, 1.2.1.3), encoded by cem:LH23_16295.